One subsystem of AGORA2 Staphylococcus epidermidis NIHLM008, a genome-scale metabolic model of Staphylococcus epidermidis NIHLM008, version 2.01: 3 reactions and 3 genes.

1. 6, 7-Dihydropteridine Reductase, EC 1.5.1.34
   6,7-dihydrobiopterin + proton + Nicotinamide adenine dinucleotide - reduced → Nicotinamide adenine dinucleotide + 5,6,7,8-tetrahydrobiopterin  (cytosol)
   Genes: HMPREF9977_RS04315 or HMPREF9977_RS03840

2. GTP Cyclohydrolase I, EC 3.5.4.16
   GTP + Water → 7,8-dihydroneopterin 3-triphosphate(4-) + Formate + proton  (cytosol)
   Genes: 979217.3.1150_2.peg

3. NADPH:6, 7-Dihydropteridine Oxidoreductase Ec:1.5.1.34
   6,7-dihydrobiopterin + proton + Nicotinamide adenine dinucleotide phosphate - reduced → Nicotinamide adenine dinucleotide phosphate + 5,6,7,8-tetrahydrobiopterin  (cytosol)
   Genes: HMPREF9977_RS03840 or HMPREF9977_RS04315

Genes: HMPREF9977_RS04315, HMPREF9977_RS03840, 979217.3.1150_2.peg

Subsystem: Tetrahydrobiopterin metabolism